# Microbial metabolism in diverse environments - Corynebacterium diphtheriae 31A
KEGG pathway cdz01120
Organism: Corynebacterium diphtheriae 31A (Prokaryotes > Bacteria > Actinomycetota > Corynebacterium)
The steps and any description are KEGG's general ones. This genome's genes are matched to them by orthology.
Class: Pathway map

## Pentose phosphate pathway (Pentose phosphate cycle) (module M00004, complete in this genome)
1) beta-D-Glucose 6-phosphate <=> D-Glucono-1,5-lactone 6-phosphate. beta-D-Glucose 6-phosphate + NADP+ <=> D-Glucono-1,5-lactone 6-phosphate + NADPH + H+ (R02736, EC 1.1.1.363, 1.1.1.49). Catalysed by glucose-6-phosphate 1-dehydrogenase: zwf (CD31A_1314). Alternatively: beta-D-Glucose 6-phosphate + NAD+ <=> D-Glucono-1,5-lactone 6-phosphate + NADH + H+ (R10907, EC 1.1.1.363). Catalysed by glucose-6-phosphate 1-dehydrogenase: zwf.
2) D-Glucono-1,5-lactone 6-phosphate <=> 6-Phospho-D-gluconate. D-Glucono-1,5-lactone 6-phosphate + H2O <=> 6-Phospho-D-gluconate (R02035, EC 3.1.1.31). Catalysed by 6-phosphogluconolactonase: pgl (CD31A_1316).
3) 6-Phospho-D-gluconate <=> D-Ribulose 5-phosphate. 6-Phospho-D-gluconate + NADP+ <=> D-Ribulose 5-phosphate + CO2 + NADPH + H+ (R01528, EC 1.1.1.44). Catalysed by 6-phosphogluconate dehydrogenase: gnd (CD31A_1224). Alternatively: 6-Phospho-D-gluconate + NAD+ <=> D-Ribulose 5-phosphate + CO2 + NADH + H+ (R10221, EC 1.1.1.343). Catalysed by 6-phosphogluconate dehydrogenase: gnd.
4) D-Ribulose 5-phosphate <=> D-Xylulose 5-phosphate (R01529, EC 5.1.3.1). Catalysed by ribulose-phosphate 3-epimerase: rpe (CD31A_1330).
5) From the product of step 3: D-Ribulose 5-phosphate <=> D-Ribose 5-phosphate. D-Ribose 5-phosphate <=> D-Ribulose 5-phosphate (R01056, EC 5.3.1.6). Catalysed by ribose 5-phosphate isomerase B: rpi (CD31A_1799).
6) D-Ribose 5-phosphate + D-Xylulose 5-phosphate <=> Sedoheptulose 7-phosphate + D-Glyceraldehyde 3-phosphate. Sedoheptulose 7-phosphate + D-Glyceraldehyde 3-phosphate <=> D-Ribose 5-phosphate + D-Xylulose 5-phosphate (R01641, EC 2.2.1.1). Catalysed by transketolase: tkt (CD31A_1312).
7) Sedoheptulose 7-phosphate + D-Glyceraldehyde 3-phosphate <=> D-Erythrose 4-phosphate + D-Fructose 6-phosphate (R08575, EC 2.2.1.2). Catalysed by transaldolase: tal (CD31A_1313).
8) D-Erythrose 4-phosphate + D-Xylulose 5-phosphate <=> D-Fructose 6-phosphate + D-Glyceraldehyde 3-phosphate. D-Fructose 6-phosphate + D-Glyceraldehyde 3-phosphate <=> D-Erythrose 4-phosphate + D-Xylulose 5-phosphate (R01067, EC 2.2.1.1). Catalysed by transketolase: tkt.
9) D-Fructose 6-phosphate <=> alpha-D-Glucose 6-phosphate. alpha-D-Glucose 6-phosphate <=> D-Fructose 6-phosphate (R13199, EC 5.3.1.9). Catalysed by glucose-6-phosphate isomerase: pgi (CD31A_0843).
10) alpha-D-Glucose 6-phosphate <=> beta-D-Glucose 6-phosphate (R02739, EC 5.1.3.15, 5.3.1.9). Catalysed by glucose-6-phosphate 1-epimerase: CD31A_2366; glucose-6-phosphate isomerase: pgi.

## Phosphate acetyltransferase-acetate kinase pathway, acetyl-CoA => acetate (module M00579, complete in this genome)
1) Acetyl-CoA <=> Acetyl phosphate. Acetyl-CoA + Orthophosphate <=> CoA + Acetyl phosphate (R00230, EC 2.3.1.8). Catalysed by phosphate acetyltransferase: pta (CD31A_2045).
2) Acetyl phosphate <=> Acetate. ATP + Acetate <=> ADP + Acetyl phosphate (R00315, EC 2.7.2.1). Catalysed by acetate kinase: ackA (CD31A_2044).

## CAM (Crassulacean acid metabolism), dark (module M00168, complete in this genome)
1) Phosphoenolpyruvate + CO2 <=> Oxaloacetate. Orthophosphate + Oxaloacetate <=> H2O + Phosphoenolpyruvate + CO2 (R00345, EC 4.1.1.31). Catalysed by phosphoenolpyruvate carboxylase: ppc (CD31A_1134).
2) Oxaloacetate <=> (S)-Malate. (S)-Malate + NAD+ <=> Oxaloacetate + NADH + H+ (R00342, EC 1.1.1.37). Catalysed by malate dehydrogenase: mdh (CD31A_1790).

## Reductive pentose phosphate cycle (Calvin cycle) (module M00165, partly present)
1) CO2 + D-Ribulose 1,5-bisphosphate <=> 3-Phospho-D-glycerate. Reaction R00024. No gene is listed for this step.
2) 3-Phospho-D-glycerate <=> 3-Phospho-D-glyceroyl phosphate. ATP + 3-Phospho-D-glycerate <=> ADP + 3-Phospho-D-glyceroyl phosphate (R01512, EC 2.7.2.3). Catalysed by phosphoglycerate kinase: pgk (CD31A_1319).
3) 3-Phospho-D-glyceroyl phosphate <=> D-Glyceraldehyde 3-phosphate. D-Glyceraldehyde 3-phosphate + Orthophosphate + NAD+ <=> 3-Phospho-D-glyceroyl phosphate + NADH + H+ (R01061, EC 1.2.1.12). Catalysed by glyceraldehyde 3-phosphate dehydrogenase (phosphorylating): gapB (CD31A_0899), gapA (CD31A_1320).
4) D-Glyceraldehyde 3-phosphate <=> Glycerone phosphate (R01015, EC 5.3.1.1). Catalysed by triosephosphate isomerase (TIM): tpi (CD31A_1318).
5) D-Glyceraldehyde 3-phosphate + Glycerone phosphate <=> D-Fructose 1,6-bisphosphate. D-Fructose 1,6-bisphosphate <=> Glycerone phosphate + D-Glyceraldehyde 3-phosphate (R01068, EC 4.1.2.13). Catalysed by fructose-bisphosphate aldolase, class II: fda (CD31A_2108).
6) D-Fructose 1,6-bisphosphate <=> D-Fructose 6-phosphate. D-Fructose 1,6-bisphosphate + H2O <=> D-Fructose 6-phosphate + Orthophosphate (R00762, EC 3.1.3.11). Catalysed by fructose-1,6-bisphosphatase II: fbp (CD31A_0942).
7) D-Fructose 6-phosphate + D-Glyceraldehyde 3-phosphate <=> D-Erythrose 4-phosphate + D-Xylulose 5-phosphate. Reaction R01067 (tkt), as in step 8 of module M00004.
8) D-Erythrose 4-phosphate + Glycerone phosphate <=> Sedoheptulose 1,7-bisphosphate. Sedoheptulose 1,7-bisphosphate <=> Glycerone phosphate + D-Erythrose 4-phosphate (R01829, EC 4.1.2.13). Catalysed by fructose-bisphosphate aldolase, class II: fda.
9) From the product of step 7: D-Erythrose 4-phosphate + D-Fructose 6-phosphate <=> Sedoheptulose 7-phosphate + D-Glyceraldehyde 3-phosphate. Reaction R08575 (tal), as in step 7 of module M00004.
10) From the product of step 8: Sedoheptulose 1,7-bisphosphate <=> Sedoheptulose 7-phosphate. Reaction R01845. No gene is listed for this step.
11) Sedoheptulose 7-phosphate + D-Glyceraldehyde 3-phosphate <=> D-Ribose 5-phosphate + D-Xylulose 5-phosphate. Reaction R01641 (tkt), as in step 6 of module M00004.
12) D-Ribose 5-phosphate <=> D-Ribulose 5-phosphate. Reaction R01056 (rpi), as in step 5 of module M00004.
13) From the product of step 11: D-Xylulose 5-phosphate <=> D-Ribulose 5-phosphate. Reaction R01529 (rpe), as in step 4 of module M00004.
14) D-Ribulose 5-phosphate <=> D-Ribulose 1,5-bisphosphate. Reaction R01523. No gene is listed for this step.

## Reductive citrate cycle (Arnon-Buchanan cycle) (module M00173, partly present)
1) Acetyl-CoA <=> Pyruvate. Reaction R01196 or R10866. No gene is listed for this step.
2) Pyruvate <=> Phosphoenolpyruvate. Reaction R00199 or R00206. No gene is listed for this step.
3) Phosphoenolpyruvate <=> Oxaloacetate. Reaction R00345 (ppc), as in step 1 of module M00168.
Alternative to steps 2-3: Pyruvate <=> Oxaloacetate. ATP + Pyruvate + HCO3- <=> ADP + Orthophosphate + Oxaloacetate (R00344, EC 6.4.1.1). Catalysed by pyruvate carboxylase: pyc (CD31A_0649).
4) Oxaloacetate <=> (S)-Malate. Reaction R00342 (mdh), as in step 2 of module M00168.
5) (S)-Malate <=> Fumarate. (S)-Malate <=> Fumarate + H2O (R01082, EC 4.2.1.2). Catalysed by fumarate hydratase, class II: fum (CD31A_0941).
6) Fumarate <=> Succinate. Quinone + Succinate <=> Hydroquinone + Fumarate (R02164, EC 1.3.5.1). Catalysed by succinate dehydrogenase flavoprotein subunit: sdhA (CD31A_0373); succinate dehydrogenase iron-sulfur subunit: sdhC (CD31A_0374); succinate dehydrogenase cytochrome b subunit: sdhB (CD31A_0372).
7) Succinate <=> Succinyl-CoA. Reaction R00405. No gene is listed for this step.
8) Succinyl-CoA <=> 2-Oxoglutarate. Reaction R01197. No gene is listed for this step.
9) 2-Oxoglutarate <=> Isocitrate. Isocitrate + NADP+ <=> 2-Oxoglutarate + CO2 + NADPH + H+ (R00267, EC 1.1.1.42). Catalysed by isocitrate dehydrogenase: icd (CD31A_0633).
10) Isocitrate <=> cis-Aconitate. Isocitrate <=> cis-Aconitate + H2O (R01900, EC 4.2.1.3). Catalysed by aconitate hydratase: acn (CD31A_1294).
11) cis-Aconitate <=> Citrate. Citrate <=> cis-Aconitate + H2O (R01325, EC 4.2.1.3). Catalysed by aconitate hydratase: acn.
12) Citrate <=> (3S)-Citryl-CoA. Reaction R01322. No gene is listed for this step.
13) (3S)-Citryl-CoA <=> Oxaloacetate + Acetyl-CoA. Reaction R00354. No gene is listed for this step.

## Methylcitrate cycle (module M00982, partly present)
1) Oxaloacetate + Propanoyl-CoA <=> 2-Methylcitrate. Reaction R00931. No gene is listed for this step.
2) 2-Methylcitrate <=> 2-Methyl-trans-aconitate. Reaction R11263. No gene is listed for this step.
3) 2-Methyl-trans-aconitate <=> (Z)-But-2-ene-1,2,3-tricarboxylate. Reaction R11264. No gene is listed for this step.
4) (Z)-But-2-ene-1,2,3-tricarboxylate <=> (2S,3R)-3-Hydroxybutane-1,2,3-tricarboxylate. (2S,3R)-3-Hydroxybutane-1,2,3-tricarboxylate <=> (Z)-But-2-ene-1,2,3-tricarboxylate + H2O (R04425, EC 4.2.1.99). Catalysed by aconitate hydratase A / 2-methylisocitrate dehydratase: acn.
5) (2S,3R)-3-Hydroxybutane-1,2,3-tricarboxylate <=> Succinate. Reaction R00409. No gene is listed for this step.
6) Succinate <=> Fumarate. Reaction R02164 (sdhA, sdhC, sdhB), as in step 6 of module M00173.
7) Fumarate <=> (S)-Malate. Reaction R01082 (fum), as in step 5 of module M00173.
8) (S)-Malate <=> Oxaloacetate. Reaction R00342 (mdh), as in step 2 of module M00168. Alternatively: (S)-Malate + Quinone <=> Oxaloacetate + Hydroquinone (R00361, EC 1.1.5.4). Catalysed by malate dehydrogenase (quinone): mqo (CD31A_1509).

## Denitrification, nitrate => nitrogen (module M00529, partly present)
1) Nitrate <=> Nitrite. Nitrite + Acceptor + H2O <=> Nitrate + Reduced acceptor (R00798, EC 1.7.99.-). Catalysed by nitrate reductase / nitrite oxidoreductase, alpha subunit: narG (CD31A_0502); nitrate reductase / nitrite oxidoreductase, beta subunit: narH (CD31A_0501); nitrate reductase gamma subunit: narI (CD31A_0499).
2) Nitrite <=> Nitric oxide. Nitric oxide + H2O + Ferricytochrome c <=> Nitrite + Ferrocytochrome c + H+ (R00783, EC 1.7.2.1). Catalysed by nitrite reductase (NO-forming): CD31A_1876. Alternatively: Nitric oxide + H2O + Oxidized azurin <=> Nitrite + Reduced azurin + H+ (R00785, EC 1.7.2.1). Catalysed by nitrite reductase (NO-forming): CD31A_1876.
3) Nitric oxide <=> Nitrous oxide. 2 Nitric oxide + 2 Ferrocytochrome c + 2 H+ <=> Nitrous oxide + 2 Ferricytochrome c + H2O (R00294, EC 1.7.2.5). Catalysed by nitric oxide reductase subunit B: CD31A_2275.
4) Nitrous oxide <=> Nitrogen. Reaction R02804. No gene is listed for this step.

## Further reactions
Acetyl-CoA <=> Malonyl-CoA. ATP + Acetyl-CoA + HCO3- <=> ADP + Orthophosphate + Malonyl-CoA (R00742, EC 6.4.1.2). Catalysed by acetyl-CoA/propionyl-CoA/long-chain acyl-CoA carboxylase, biotin carboxylase, biotin carboxyl carrier protein: accBC (CD31A_0652).
Propenoyl-CoA <=> Propanoyl-CoA. Propanoyl-CoA + NADP+ <=> Propenoyl-CoA + NADPH + H+ (R00919, EC 1.3.1.-). Catalysed by acrylyl-CoA reductase (NADPH): CD31A_1812.
Propanoyl-CoA <=> (S)-Methylmalonyl-CoA. ATP + Propanoyl-CoA + HCO3- <=> ADP + Orthophosphate + (S)-Methylmalonyl-CoA (R01859, EC 6.4.1.3). Catalysed by acetyl-CoA/propionyl-CoA/long-chain acyl-CoA carboxylase, biotin carboxylase, biotin carboxyl carrier protein: accBC; propionyl-CoA/long-chain acyl-CoA carboxylase carboxyl transferase subunit: accD1 (CD31A_0662), pccB1 (CD31A_0664); acyl-CoA carboxylase epsilon subunit: CD31A_0661.
(S)-Methylmalonyl-CoA <=> (R)-Methylmalonyl-CoA. (R)-Methylmalonyl-CoA <=> (S)-Methylmalonyl-CoA (R02765, EC 5.1.99.1). Catalysed by methylmalonyl-CoA/ethylmalonyl-CoA epimerase: CD31A_1064.
(R)-Methylmalonyl-CoA <=> Succinyl-CoA (R00833, EC 5.4.99.2). Catalysed by methylmalonyl-CoA mutase: sbm (CD31A_1284), CD31A_1285.
(2S)-Ethylmalonyl-CoA <=> (2R)-Ethylmalonyl-CoA (R09979, EC 5.1.99.1). Catalysed by methylmalonyl-CoA/ethylmalonyl-CoA epimerase: CD31A_1064.
Oxaloacetate + Acetyl-CoA <=> Citrate. Citrate + CoA <=> Acetyl-CoA + H2O + Oxaloacetate (R00351, EC 2.3.3.1). Catalysed by citrate synthase: gltA (CD31A_0819).
Isocitrate <=> Oxalosuccinate. Isocitrate + NADP+ <=> Oxalosuccinate + NADPH + H+ (R01899, EC 1.1.1.42). Catalysed by isocitrate dehydrogenase: icd.
Oxalosuccinate <=> 2-Oxoglutarate. Oxalosuccinate <=> 2-Oxoglutarate + CO2 (R00268, EC 1.1.1.42). Catalysed by isocitrate dehydrogenase: icd.
2-Oxoglutarate <=> L-Glutamate. L-Glutamate + NADP+ + H2O <=> 2-Oxoglutarate + Ammonia + NADPH + H+ (R00248, EC 1.4.1.4). Catalysed by glutamate dehydrogenase (NADP+): gdh (CD31A_1562).
5-Oxopentanoate <=> Glutarate. 5-Oxopentanoate + NAD+ + H2O <=> Glutarate + NADH + H+ (R02401, EC 1.2.1.20). Catalysed by succinate-semialdehyde dehydrogenase / glutarate-semialdehyde dehydrogenase: CD31A_0844, CD31A_2353.
Glycine <=> L-Serine. 5,10-Methylenetetrahydrofolate + Glycine + H2O <=> Tetrahydrofolate + L-Serine (R00945, EC 2.1.2.1). Catalysed by glycine hydroxymethyltransferase: glyA (CD31A_0936).
D-Glycerate <=> 2-Phospho-D-glycerate. D-Glycerate + ATP <=> 2-Phospho-D-glycerate + ADP (R08572, EC 2.7.1.165). Catalysed by glycerate 2-kinase: CD31A_1564.
2-Phospho-D-glycerate <=> Phosphoenolpyruvate. 2-Phospho-D-glycerate <=> Phosphoenolpyruvate + H2O (R00658, EC 4.2.1.11). Catalysed by enolase 1/2/3: eno (CD31A_0922).
Formate + Tetrahydrofolate <=> 10-Formyltetrahydrofolate. Tetrahydrofolate + Formate + ATP <=> ADP + Orthophosphate + 10-Formyltetrahydrofolate (R00943, EC 6.3.4.3). Catalysed by formate--tetrahydrofolate ligase: fhs (CD31A_1264).
10-Formyltetrahydrofolate <=> 5,10-Methenyltetrahydrofolate. 5,10-Methenyltetrahydrofolate + H2O <=> 10-Formyltetrahydrofolate + H+ (R01655, EC 3.5.4.9). Catalysed by methylenetetrahydrofolate dehydrogenase (NADP+) / methenyltetrahydrofolate cyclohydrolase: folD (CD31A_0620).
5,10-Methenyltetrahydrofolate <=> 5,10-Methylenetetrahydrofolate. 5,10-Methylenetetrahydrofolate + NADP+ <=> 5,10-Methenyltetrahydrofolate + NADPH (R01220, EC 1.5.1.5). Catalysed by methylenetetrahydrofolate dehydrogenase (NADP+) / methenyltetrahydrofolate cyclohydrolase: folD.
5,10-Methylenetetrahydrofolate <=> 5-Methyltetrahydrofolate. 5-Methyltetrahydrofolate + NAD+ <=> 5,10-Methylenetetrahydrofolate + NADH + H+ (R07168, EC 1.5.1.54). Catalysed by methylenetetrahydrofolate reductase (NADH): metF (CD31A_1626).
(2R)-3-Sulfolactate <=> 3-Sulfopyruvate. (2R)-3-Sulfolactate + NAD+ <=> 3-Sulfopyruvate + NADH + H+ (R07136, EC 1.1.1.37). Catalysed by malate dehydrogenase: mdh.
L-Aspartate <=> 4-Phospho-L-aspartate. ATP + L-Aspartate <=> ADP + 4-Phospho-L-aspartate (R00480, EC 2.7.2.4). Catalysed by aspartate kinase: lysC (CD31A_0270).
4-Phospho-L-aspartate <=> L-Aspartate 4-semialdehyde. L-Aspartate 4-semialdehyde + Orthophosphate + NADP+ <=> 4-Phospho-L-aspartate + NADPH + H+ (R02291, EC 1.2.1.11). Catalysed by aspartate-semialdehyde dehydrogenase: CD31A_0272.
Ascorbate <=> L-Ascorbate 6-phosphate. Protein N(pi)-phospho-L-histidine + Ascorbate <=> Protein histidine + L-Ascorbate 6-phosphate (R07671, EC 2.7.1.194). Catalysed by ascorbate PTS system EIIA or EIIAB component: CD31A_2354; ascorbate PTS system EIIC component: ulaA (CD31A_2355).
D-Fructose 6-phosphate <=> D-Fructose 1,6-bisphosphate. ATP + D-Fructose 6-phosphate <=> ADP + D-Fructose 1,6-bisphosphate (R00756, EC 2.7.1.11). Catalysed by ATP-dependent phosphofructokinase / diphosphate-dependent phosphofructokinase: pfkA (CD31A_1097).
Nitrate <=> Nitrite. Nitrate + Hydroquinone <=> Nitrite + Quinone + H2O (R09497, EC 1.7.5.1). Catalysed by nitrate reductase / nitrite oxidoreductase, alpha subunit: narG; nitrate reductase / nitrite oxidoreductase, beta subunit: narH; nitrate reductase gamma subunit: narI.
Acetaldehyde <=> Acetate. Acetaldehyde + NADP+ + H2O <=> Acetate + NADPH + H+ (R00711, EC 1.2.1.-). Catalysed by aldehyde dehydrogenase: thcA (CD31A_2130), aldA (CD31A_2140).
Succinate <=> Succinyl-CoA. Succinyl-CoA + Acetate <=> Acetyl-CoA + Succinate (R10343, EC 2.8.3.18). Catalysed by succinyl-CoA:acetate CoA-transferase: cat1 (CD31A_1902).
Pyruvate <=> Phosphoenolpyruvate. ATP + Pyruvate <=> ADP + Phosphoenolpyruvate (R00200, EC 2.7.1.40). Catalysed by pyruvate kinase: pyk (CD31A_1569).
Pyruvate <=> Acetyl-CoA. Pyruvate + CoA + NAD+ <=> Acetyl-CoA + CO2 + NADH + H+ (R00209, EC 1.2.1.104). Catalysed by pyruvate dehydrogenase E1 component: aceE (CD31A_1694); dihydrolipoyl dehydrogenase: lpd (CD31A_0370); pyruvate dehydrogenase E2 component (dihydrolipoyllysine-residue acetyltransferase): sucB (CD31A_1653).
Pyruvate <=> Acetyl-CoA. Acetyl-CoA + Formate <=> CoA + Pyruvate (R00212, EC 2.3.1.54). Catalysed by formate C-acetyltransferase: pflB (CD31A_0383).
Succinate semialdehyde <=> Succinate. Succinate semialdehyde + NAD+ + H2O <=> Succinate + NADH + H+ (R00713, EC 1.2.1.16). Catalysed by succinate-semialdehyde dehydrogenase / glutarate-semialdehyde dehydrogenase: CD31A_0844, CD31A_2353.
Succinate semialdehyde <=> Succinate. Succinate semialdehyde + NADP+ + H2O <=> Succinate + NADPH + H+ (R00714, EC 1.2.1.16, 1.2.1.79). Catalysed by succinate-semialdehyde dehydrogenase / glutarate-semialdehyde dehydrogenase: CD31A_0844, CD31A_2353.
Oxaloacetate <=> Phosphoenolpyruvate. GTP + Oxaloacetate <=> GDP + Phosphoenolpyruvate + CO2 (R00431, EC 4.1.1.32). Catalysed by phosphoenolpyruvate carboxykinase (GTP): pck (CD31A_2197).
Oxaloacetate <=> Phosphoenolpyruvate. ITP + Oxaloacetate <=> IDP + Phosphoenolpyruvate + CO2 (R00726, EC 4.1.1.32). Catalysed by phosphoenolpyruvate carboxykinase (GTP): pck.
2-Oxoglutarate <=> Succinyl-CoA. 2-Oxoglutarate + CoA + NAD+ <=> Succinyl-CoA + CO2 + NADH + H+ (R08549, EC 1.2.1.105). Catalysed by dihydrolipoyl dehydrogenase: lpd; multifunctional 2-oxoglutarate metabolism enzyme: sucA (CD31A_1009).
L-Glutamate <=> L-Glutamyl-tRNA(Glu). tRNA(Glu) + L-Glutamate + ATP <=> L-Glutamyl-tRNA(Glu) + Diphosphate + AMP (R05578, EC 6.1.1.17). Catalysed by glutamyl-tRNA synthetase: gltX (CD31A_0245), gltS (CD31A_1124).
L-Glutamyl-tRNA(Glu) <=> (S)-4-Amino-5-oxopentanoate. L-Glutamyl-tRNA(Glu) + NADPH + H+ <=> (S)-4-Amino-5-oxopentanoate + tRNA(Glu) + NADP+ (R04109, EC 1.2.1.70). Catalysed by glutamyl-tRNA reductase: hemA (CD31A_0401).
(S)-4-Amino-5-oxopentanoate <=> 5-Aminolevulinate. 5-Aminolevulinate <=> (S)-4-Amino-5-oxopentanoate (R02272, EC 5.4.3.8). Catalysed by glutamate-1-semialdehyde 2,1-aminomutase: hemL (CD31A_0410).
5-Aminolevulinate <=> Porphobilinogen. 2 5-Aminolevulinate <=> Porphobilinogen + 2 H2O (R00036, EC 4.2.1.24). Catalysed by porphobilinogen synthase: hemB (CD31A_0404).
Porphobilinogen <=> Hydroxymethylbilane. 4 Porphobilinogen + H2O <=> Hydroxymethylbilane + 4 Ammonia (R00084, EC 2.5.1.61). Catalysed by hydroxymethylbilane synthase: hemC (CD31A_0402).
Hydroxymethylbilane <=> Uroporphyrinogen III. Hydroxymethylbilane <=> Uroporphyrinogen III + H2O (R03165, EC 4.2.1.75). Catalysed by uroporphyrinogen III methyltransferase / synthase: hemD (CD31A_0403).
Uroporphyrinogen III <=> Precorrin 2. 2 S-Adenosyl-L-methionine + Uroporphyrinogen III <=> 2 S-Adenosyl-L-homocysteine + Precorrin 2 (R03194, EC 2.1.1.107). Catalysed by uroporphyrin-III C-methyltransferase: CD31A_1502; uroporphyrinogen III methyltransferase / synthase: hemD.
3-Phospho-D-glycerate <=> 3-Phosphonooxypyruvate. 3-Phospho-D-glycerate + NAD+ <=> 3-Phosphonooxypyruvate + NADH + H+ (R01513, EC 1.1.1.95). Catalysed by D-3-phosphoglycerate dehydrogenase / 2-oxoglutarate reductase: serA (CD31A_1113).
D-Fructose 6-phosphate <=> D-Fructose 1,6-bisphosphate. Diphosphate + D-Fructose 6-phosphate <=> Orthophosphate + D-Fructose 1,6-bisphosphate (R00764, EC 2.7.1.90). Catalysed by ATP-dependent phosphofructokinase / diphosphate-dependent phosphofructokinase: pfkA.
D-Ribose 5-phosphate <=> 5-Phospho-alpha-D-ribose 1-diphosphate. ATP + D-Ribose 5-phosphate <=> AMP + 5-Phospho-alpha-D-ribose 1-diphosphate (R01049, EC 2.7.6.1). Catalysed by ribose-phosphate pyrophosphokinase: prsA (CD31A_0908).
L-Serine <=> O-Acetyl-L-serine. L-Serine + Acetyl-CoA <=> O-Acetyl-L-serine + CoA (R00586, EC 2.3.1.30). Catalysed by serine O-acetyltransferase: CD31A_1891.
Hydrogen sulfide + O-Acetyl-L-serine <=> Acetate + L-Cysteine. O-Acetyl-L-serine + Hydrogen sulfide <=> L-Cysteine + Acetate (R00897, EC 2.5.1.47). Catalysed by cysteine synthase: cysK (CD31A_1890).
L-Serine <=> 5,10-Methylenetetrahydromethanopterin. L-Serine + 5,6,7,8-Tetrahydromethanopterin <=> 5,10-Methylenetetrahydromethanopterin + Glycine + H2O (R09099, EC 2.1.2.1). Catalysed by glycine hydroxymethyltransferase: glyA.
2-Phospho-D-glycerate <=> 3-Phospho-D-glycerate (R01518, EC 5.4.2.11). Catalysed by 2,3-bisphosphoglycerate-dependent phosphoglycerate mutase: gpmA (CD31A_0390).
alpha-D-Glucose 6-phosphate <=> beta-D-Fructose 6-phosphate (R02740, EC 5.3.1.9). Catalysed by glucose-6-phosphate isomerase: pgi.
D-Gluconic acid <=> 6-Phospho-D-gluconate. ATP + D-Gluconic acid <=> ADP + 6-Phospho-D-gluconate (R01737, EC 2.7.1.12). Catalysed by gluconokinase: gntK (CD31A_0247).
L-Aspartate 4-semialdehyde <=> (2S,4S)-4-Hydroxy-2,3,4,5-tetrahydrodipicolinate. L-Aspartate 4-semialdehyde + Pyruvate <=> (2S,4S)-4-Hydroxy-2,3,4,5-tetrahydrodipicolinate + H2O (R10147, EC 4.3.3.7). Catalysed by 4-hydroxy-tetrahydrodipicolinate synthase: CD31A_0510, dapA (CD31A_1482).
Ammonia <=> L-Glutamine. ATP + L-Glutamate + Ammonia <=> ADP + Orthophosphate + L-Glutamine (R00253, EC 6.3.1.2). Catalysed by glutamine synthetase: glnA1 (CD31A_1658), glnA2 (CD31A_1671).
3'-Phosphoadenylyl sulfate <=> Adenylyl sulfate. 3'-Phosphoadenylyl sulfate + H2O <=> Adenylyl sulfate + Orthophosphate (R00508, EC 3.1.3.7). Catalysed by 3'(2'), 5'-bisphosphate nucleotidase: cysQ (CD31A_0837); bifunctional oligoribonuclease and PAP phosphatase NrnA: CD31A_1493.
Thiosulfate <=> Sulfite. Thiosulfate + Cyanide ion <=> Sulfite + Thiocyanate (R01931, EC 2.8.1.1). Catalysed by thiosulfate/3-mercaptopyruvate sulfurtransferase: sseA (CD31A_0653), sseB (CD31A_2113).
D-Glucose 1-phosphate <=> UDP-glucose. UTP + D-Glucose 1-phosphate <=> Diphosphate + UDP-glucose (R00289, EC 2.7.7.9). Catalysed by UTP--glucose-1-phosphate uridylyltransferase: galU (CD31A_0872).
UDP-glucose <=> UDP-glucuronate. UDP-glucose + H2O + 2 NAD+ <=> UDP-glucuronate + 2 NADH + 2 H+ (R00286, EC 1.1.1.22). Catalysed by UDPglucose 6-dehydrogenase: CD31A_2166.
O-Phospho-L-serine <=> L-Serine. O-Phospho-L-serine + H2O <=> L-Serine + Orthophosphate (R00582, EC 3.1.3.3). Catalysed by phosphoserine phosphatase: serB (CD31A_1861).
Ethanol <=> Acetaldehyde. Ethanol + NAD+ <=> Acetaldehyde + NADH + H+ (R00754, EC 1.1.1.1). Catalysed by alcohol dehydrogenase, propanol-preferring: adhA (CD31A_2129), adhB (CD31A_2139).
D-Fructose 1-phosphate <=> Glycerone phosphate. D-Fructose 1-phosphate <=> Glycerone phosphate + D-Glyceraldehyde (R02568, EC 4.1.2.13). Catalysed by fructose-bisphosphate aldolase, class II: fda.
alpha-D-Glucose <=> beta-D-Glucose (R01602, EC 5.1.3.3). Catalysed by aldose 1-epimerase: CD31A_1018.
beta-D-Glucose <=> beta-D-Glucose 6-phosphate. ATP + beta-D-Glucose <=> ADP + beta-D-Glucose 6-phosphate (R01600, EC 2.7.1.2). Catalysed by glucokinase: CD31A_0516, glk (CD31A_1634).
beta-D-Glucose <=> beta-D-Glucose 6-phosphate. Polyphosphate + beta-D-Glucose <=> Polyphosphate + beta-D-Glucose 6-phosphate (R02187, EC 2.7.1.63). Catalysed by polyphosphate glucokinase: ppgK (CD31A_1422).
alpha-D-Glucose <=> alpha-D-Glucose 6-phosphate. ATP + alpha-D-Glucose <=> ADP + alpha-D-Glucose 6-phosphate (R01786, EC 2.7.1.2). Catalysed by glucokinase: CD31A_0516, glk.
alpha-D-Glucose <=> alpha-D-Glucose 6-phosphate. Polyphosphate + alpha-D-Glucose <=> Polyphosphate + alpha-D-Glucose 6-phosphate (R02189, EC 2.7.1.63). Catalysed by polyphosphate glucokinase: ppgK.
D-Glucose 1-phosphate <=> alpha-D-Glucose 6-phosphate (R00959, EC 5.4.2.2). Catalysed by phosphoglucomutase: pgm (CD31A_1882).
Benzoyl phosphate <=> Benzoate. Benzoyl phosphate + H2O <=> Benzoate + Orthophosphate (R01421, EC 3.6.1.7). Catalysed by acylphosphatase: CD31A_1548.
L-Homoserine <=> O-Phospho-L-homoserine. ATP + L-Homoserine <=> ADP + O-Phospho-L-homoserine (R01771, EC 2.7.1.39). Catalysed by homoserine kinase: thrB (CD31A_1045).
O-Phospho-L-homoserine <=> L-Threonine. O-Phospho-L-homoserine + H2O <=> L-Threonine + Orthophosphate (R01466, EC 4.2.3.1). Catalysed by threonine synthase: thrC (CD31A_1666).
L-Homoserine <=> L-Aspartate 4-semialdehyde. L-Homoserine + NAD+ <=> L-Aspartate 4-semialdehyde + NADH + H+ (R01773, EC 1.1.1.3). Catalysed by homoserine dehydrogenase: hom (CD31A_1044).
L-Homoserine <=> L-Aspartate 4-semialdehyde. L-Homoserine + NADP+ <=> L-Aspartate 4-semialdehyde + NADPH + H+ (R01775, EC 1.1.1.3). Catalysed by homoserine dehydrogenase: hom.
L-Homoserine <=> O-Succinyl-L-homoserine. Succinyl-CoA + L-Homoserine <=> CoA + O-Succinyl-L-homoserine (R01777, EC 2.3.1.46). Catalysed by homoserine O-acetyltransferase/O-succinyltransferase: metX (CD31A_0623).
(S)-Lactate <=> Pyruvate. (S)-Lactate + NAD+ <=> Pyruvate + NADH + H+ (R00703, EC 1.1.1.27). Catalysed by L-lactate dehydrogenase: ldh1 (CD31A_0428), CD31A_2281.
N-Succinyl-LL-2,6-diaminoheptanedioate <=> LL-2,6-Diaminoheptanedioate. N-Succinyl-LL-2,6-diaminoheptanedioate + H2O <=> Succinate + LL-2,6-Diaminoheptanedioate (R02734, EC 3.5.1.18). Catalysed by succinyl-diaminopimelate desuccinylase: dapE (CD31A_0988).
LL-2,6-Diaminoheptanedioate <=> meso-2,6-Diaminoheptanedioate (R02735, EC 5.1.1.7). Catalysed by diaminopimelate epimerase: dapF (CD31A_1460).
meso-2,6-Diaminoheptanedioate <=> L-Lysine. meso-2,6-Diaminoheptanedioate <=> L-Lysine + CO2 (R00451, EC 4.1.1.20). Catalysed by diaminopimelate decarboxylase: lysA (CD31A_1043).
2-Carboxy-2,5-dihydro-5-oxofuran-2-acetate <=> 2-Oxo-2,3-dihydrofuran-5-acetate. 2-Carboxy-2,5-dihydro-5-oxofuran-2-acetate <=> 2-Oxo-2,3-dihydrofuran-5-acetate + CO2 (R03470, EC 4.1.1.44). Catalysed by 4-carboxymuconolactone decarboxylase: CD31A_2235.
D-Allose 6-phosphate <=> D-Allulose 6-phosphate (R09030, EC 5.3.1.6). Catalysed by ribose 5-phosphate isomerase B: rpi.
O-Phospho-L-serine <=> 3-Phosphonooxypyruvate. O-Phospho-L-serine + 2-Oxoglutarate <=> 3-Phosphonooxypyruvate + L-Glutamate (R04173, EC 2.6.1.52). Catalysed by phosphoserine aminotransferase: serC (CD31A_0818).
2,3,4,5-Tetrahydrodipicolinate <=> (2S,4S)-4-Hydroxy-2,3,4,5-tetrahydrodipicolinate. 2,3,4,5-Tetrahydrodipicolinate + NAD+ + H2O <=> (2S,4S)-4-Hydroxy-2,3,4,5-tetrahydrodipicolinate + NADH + H+ (R04198, EC 1.17.1.8). Catalysed by 4-hydroxy-tetrahydrodipicolinate reductase: dapB (CD31A_1484).
2,3,4,5-Tetrahydrodipicolinate <=> (2S,4S)-4-Hydroxy-2,3,4,5-tetrahydrodipicolinate. 2,3,4,5-Tetrahydrodipicolinate + NADP+ + H2O <=> (2S,4S)-4-Hydroxy-2,3,4,5-tetrahydrodipicolinate + NADPH + H+ (R04199, EC 1.17.1.8). Catalysed by 4-hydroxy-tetrahydrodipicolinate reductase: dapB.
2,3,4,5-Tetrahydrodipicolinate <=> N-Succinyl-2-L-amino-6-oxoheptanedioate. Succinyl-CoA + 2,3,4,5-Tetrahydrodipicolinate + H2O <=> CoA + N-Succinyl-2-L-amino-6-oxoheptanedioate (R04365, EC 2.3.1.117). Catalysed by 2,3,4,5-tetrahydropyridine-2,6-dicarboxylate N-succinyltransferase: dapD (CD31A_0985), CD31A_0987.
N-Succinyl-LL-2,6-diaminoheptanedioate <=> N-Succinyl-2-L-amino-6-oxoheptanedioate. N-Succinyl-LL-2,6-diaminoheptanedioate + 2-Oxoglutarate <=> N-Succinyl-2-L-amino-6-oxoheptanedioate + L-Glutamate (R04475, EC 2.6.1.17). Catalysed by acetylornithine/N-succinyldiaminopimelate aminotransferase: argD (CD31A_1181).
trans-3-Chloro-2-propene-1-ol <=> trans-3-Chloroallyl aldehyde. trans-3-Chloro-2-propene-1-ol + NAD+ <=> trans-3-Chloroallyl aldehyde + NADH + H+ (R05233, EC 1.1.1.1). Catalysed by alcohol dehydrogenase, propanol-preferring: adhA, adhB.
cis-3-Chloro-2-propene-1-ol <=> cis-3-Chloroallyl aldehyde. cis-3-Chloro-2-propene-1-ol + NAD+ <=> cis-3-Chloroallyl aldehyde + NADH + H+ (R05234, EC 1.1.1.1). Catalysed by alcohol dehydrogenase, propanol-preferring: adhA, adhB.
1-Hydroxymethylnaphthalene <=> 1-Naphthaldehyde. 1-Hydroxymethylnaphthalene + NAD+ <=> 1-Naphthaldehyde + NADH + H+ (R06917, EC 1.1.1.1). Catalysed by alcohol dehydrogenase, propanol-preferring: adhA, adhB.
(2-Naphthyl)methanol <=> 2-Naphthaldehyde. (2-Naphthyl)methanol + NAD+ <=> 2-Naphthaldehyde + NADH + H+ (R06927, EC 1.1.1.1). Catalysed by alcohol dehydrogenase, propanol-preferring: adhA, adhB.
2,4-Diamino-6-nitrotoluene <=> 2,4-Diamino-6-hydroxylaminotoluene (R08034, EC 1.12.99.6). Catalysed by hydrogenase large subunit: CD31A_0676; hydrogenase small subunit: CD31A_0675.
Methanesulfonic acid <=> Sulfite. Methanesulfonic acid + Reduced FMN + Oxygen <=> FMN + Sulfite + H2O + Formaldehyde (R10206, EC 1.14.14.34, 1.14.14.5). Catalysed by FMN reductase: CD31A_1455.

## Modules complete in this genome
Pentose phosphate pathway (Pentose phosphate cycle) (M00004)
Pentose phosphate pathway, oxidative phase, glucose-6P => ribulose-5P (M00006)
Pentose phosphate pathway, non-oxidative phase, fructose-6P => ribose-5P (M00007)
Phosphate acetyltransferase-acetate kinase pathway, acetyl-CoA => acetate (M00579)
CAM (Crassulacean acid metabolism), dark (M00168)
